# Microbial metabolism in diverse environments - Tateyamaria omphalii (part 1 of 2)
KEGG pathway tom01120
Organism: Tateyamaria omphalii (Prokaryotes > Bacteria > Alphaproteobacteria > Tateyamaria)
Projected from a reference pathway through KEGG orthologs, so not all of it need apply to this organism.
Class: Pathway map

Ethylmalonyl pathway (module M00373, complete in this genome):
Step 1: Acetyl-CoA <=> Acetoacetyl-CoA. 2 Acetyl-CoA <=> CoA + Acetoacetyl-CoA (R00238, EC 2.3.1.9). Catalysed by acetyl-CoA C-acetyltransferase: BWR18_03150, BWR18_07125, BWR18_11730, BWR18_16275, BWR18_17890.
Step 2: Acetoacetyl-CoA <=> (R)-3-Hydroxybutanoyl-CoA. (R)-3-Hydroxybutanoyl-CoA + NADP+ <=> Acetoacetyl-CoA + NADPH + H+ (R01977, EC 1.1.1.36). Catalysed by acetoacetyl-CoA reductase: BWR18_11735.
Step 3: (R)-3-Hydroxybutanoyl-CoA <=> Crotonoyl-CoA. (R)-3-Hydroxybutanoyl-CoA <=> Crotonoyl-CoA + H2O (R03027, EC 4.2.1.55). Catalysed by 3-hydroxybutyryl-CoA dehydratase: BWR18_11555.
Step 4: Crotonoyl-CoA <=> (2S)-Ethylmalonyl-CoA. (2S)-Ethylmalonyl-CoA + NADP+ <=> Crotonoyl-CoA + CO2 + NADPH + H+ (R09291, EC 1.3.1.85). Catalysed by crotonyl-CoA carboxylase/reductase: BWR18_01125.
Step 5: (2S)-Ethylmalonyl-CoA <=> (2R)-Ethylmalonyl-CoA (R09979, EC 5.1.99.1). Catalysed by methylmalonyl-CoA/ethylmalonyl-CoA epimerase: BWR18_18665.
Step 6: (2R)-Ethylmalonyl-CoA <=> (2S)-Methylsuccinyl-CoA (R09292, EC 5.4.99.63). Catalysed by ethylmalonyl-CoA mutase: BWR18_01110.
Step 7: (2S)-Methylsuccinyl-CoA <=> 2-Methylfumaryl-CoA. (2S)-Methylsuccinyl-CoA + Electron-transferring flavoprotein <=> 2-Methylfumaryl-CoA + Reduced electron-transferring flavoprotein (R09293, EC 1.3.8.12). Catalysed by (2S)-methylsuccinyl-CoA dehydrogenase: BWR18_13585.
Step 8: 2-Methylfumaryl-CoA <=> L-erythro-3-Methylmalyl-CoA. L-erythro-3-Methylmalyl-CoA <=> 2-Methylfumaryl-CoA + H2O (R05076, EC 4.2.1.148). Catalysed by 2-methylfumaryl-CoA hydratase: BWR18_01040.
Step 9: L-erythro-3-Methylmalyl-CoA <=> Propanoyl-CoA + Glyoxylate. Propanoyl-CoA + Glyoxylate <=> L-erythro-3-Methylmalyl-CoA (R00934, EC 4.1.3.24). Catalysed by malyl-CoA/(S)-citramalyl-CoA lyase: BWR18_14535.
Step 10: Glyoxylate <=> L-Malyl-CoA. L-Malyl-CoA <=> Acetyl-CoA + Glyoxylate (R00473, EC 4.1.3.24). Catalysed by malyl-CoA/(S)-citramalyl-CoA lyase: BWR18_14535.
Step 11: L-Malyl-CoA <=> (S)-Malate. L-Malyl-CoA + H2O <=> (S)-Malate + CoA (R10612, EC 3.1.2.30). Catalysed by (3S)-malyl-CoA thioesterase: BWR18_01025.
Step 12: From the product of step 9: Propanoyl-CoA <=> (S)-Methylmalonyl-CoA. ATP + Propanoyl-CoA + HCO3- <=> ADP + Orthophosphate + (S)-Methylmalonyl-CoA (R01859, EC 6.4.1.3). Catalysed by propionyl-CoA carboxylase alpha subunit: BWR18_04220; propionyl-CoA carboxylase beta subunit: BWR18_04185.
Step 13: (S)-Methylmalonyl-CoA <=> (R)-Methylmalonyl-CoA. (R)-Methylmalonyl-CoA <=> (S)-Methylmalonyl-CoA (R02765, EC 5.1.99.1). Catalysed by methylmalonyl-CoA/ethylmalonyl-CoA epimerase: BWR18_18665.
Step 14: (R)-Methylmalonyl-CoA <=> Succinyl-CoA (R00833, EC 5.4.99.2). Catalysed by methylmalonyl-CoA mutase: BWR18_04240.

Pentose phosphate pathway (Pentose phosphate cycle) (module M00004, complete in this genome):
Step 1: beta-D-Glucose 6-phosphate <=> D-Glucono-1,5-lactone 6-phosphate. beta-D-Glucose 6-phosphate + NADP+ <=> D-Glucono-1,5-lactone 6-phosphate + NADPH + H+ (R02736, EC 1.1.1.363, 1.1.1.49). Catalysed by glucose-6-phosphate 1-dehydrogenase: BWR18_07575. Alternatively: beta-D-Glucose 6-phosphate + NAD+ <=> D-Glucono-1,5-lactone 6-phosphate + NADH + H+ (R10907, EC 1.1.1.363). Catalysed by glucose-6-phosphate 1-dehydrogenase: BWR18_07575.
Step 2: D-Glucono-1,5-lactone 6-phosphate <=> 6-Phospho-D-gluconate. D-Glucono-1,5-lactone 6-phosphate + H2O <=> 6-Phospho-D-gluconate (R02035, EC 3.1.1.31). Catalysed by 6-phosphogluconolactonase: BWR18_07570.
Step 3: 6-Phospho-D-gluconate <=> D-Ribulose 5-phosphate. 6-Phospho-D-gluconate + NADP+ <=> D-Ribulose 5-phosphate + CO2 + NADPH + H+ (R01528, EC 1.1.1.44). Catalysed by 6-phosphogluconate dehydrogenase: BWR18_19905. Alternatively: 6-Phospho-D-gluconate + NAD+ <=> D-Ribulose 5-phosphate + CO2 + NADH + H+ (R10221, EC 1.1.1.343). Catalysed by 6-phosphogluconate dehydrogenase: BWR18_19905.
Step 4: D-Ribulose 5-phosphate <=> D-Xylulose 5-phosphate (R01529, EC 5.1.3.1). Catalysed by ribulose-phosphate 3-epimerase: BWR18_00495.
Step 5: From the product of step 3: D-Ribulose 5-phosphate <=> D-Ribose 5-phosphate. D-Ribose 5-phosphate <=> D-Ribulose 5-phosphate (R01056, EC 5.3.1.6). Catalysed by ribose 5-phosphate isomerase A: BWR18_04770; ribose 5-phosphate isomerase B: BWR18_14935.
Step 6: D-Ribose 5-phosphate + D-Xylulose 5-phosphate <=> Sedoheptulose 7-phosphate + D-Glyceraldehyde 3-phosphate. Sedoheptulose 7-phosphate + D-Glyceraldehyde 3-phosphate <=> D-Ribose 5-phosphate + D-Xylulose 5-phosphate (R01641, EC 2.2.1.1). Catalysed by transketolase: BWR18_05465.
Step 7: Sedoheptulose 7-phosphate + D-Glyceraldehyde 3-phosphate <=> D-Erythrose 4-phosphate + D-Fructose 6-phosphate (R08575, EC 2.2.1.2). Catalysed by transaldolase: BWR18_10825.
Step 8: D-Erythrose 4-phosphate + D-Xylulose 5-phosphate <=> D-Fructose 6-phosphate + D-Glyceraldehyde 3-phosphate. D-Fructose 6-phosphate + D-Glyceraldehyde 3-phosphate <=> D-Erythrose 4-phosphate + D-Xylulose 5-phosphate (R01067, EC 2.2.1.1). Catalysed by transketolase: BWR18_05465.
Step 9: D-Fructose 6-phosphate <=> alpha-D-Glucose 6-phosphate. alpha-D-Glucose 6-phosphate <=> D-Fructose 6-phosphate (R13199, EC 5.3.1.9). Catalysed by glucose-6-phosphate isomerase: BWR18_07565.
Step 10: alpha-D-Glucose 6-phosphate <=> beta-D-Glucose 6-phosphate (R02739, EC 5.3.1.9). Catalysed by glucose-6-phosphate isomerase: BWR18_07565.

Entner-Doudoroff pathway, glucose-6P => glyceraldehyde-3P + pyruvate (module M00008, complete in this genome):
Step 1: beta-D-Glucose 6-phosphate <=> D-Glucono-1,5-lactone 6-phosphate. Reaction R02736 (BWR18_07575), as in step 1 of module M00004.
Step 2: D-Glucono-1,5-lactone 6-phosphate <=> 6-Phospho-D-gluconate. Reaction R02035 (BWR18_07570), as in step 2 of module M00004.
Step 3: 6-Phospho-D-gluconate <=> 2-Dehydro-3-deoxy-6-phospho-D-gluconate. 6-Phospho-D-gluconate <=> 2-Dehydro-3-deoxy-6-phospho-D-gluconate + H2O (R02036, EC 4.2.1.12). Catalysed by phosphogluconate dehydratase: BWR18_14035.
Step 4: 2-Dehydro-3-deoxy-6-phospho-D-gluconate <=> D-Glyceraldehyde 3-phosphate + Pyruvate (R05605, EC 4.1.2.14). Catalysed by 2-dehydro-3-deoxyphosphogluconate aldolase / (4S)-4-hydroxy-2-oxoglutarate aldolase: BWR18_14030.

Assimilatory nitrate reduction, nitrate => ammonia (module M00531, complete in this genome):
Step 1: Nitrate <=> Nitrite. Nitrite + Acceptor + H2O <=> Nitrate + Reduced acceptor (R00798, EC 1.7.99.-). Catalysed by assimilatory nitrate reductase catalytic subunit: BWR18_12290.
Step 2: Nitrite <=> Ammonia. Ammonia + 3 NAD+ + 2 H2O <=> Nitrite + 3 NADH + 3 H+ (R00787, EC 1.7.1.4). Catalysed by nitrite reductase [NAD(P)H] small subunit: BWR18_12285; nitrite reductase [NAD(P)H] large subunit: BWR18_12280. Alternatively: Ammonia + 3 NADP+ + 2 H2O <=> Nitrite + 3 NADPH + 3 H+ (R00789, EC 1.7.1.4). Catalysed by nitrite reductase [NAD(P)H] small subunit: BWR18_12285; nitrite reductase [NAD(P)H] large subunit: BWR18_12280.

Phosphate acetyltransferase-acetate kinase pathway, acetyl-CoA => acetate (module M00579, complete in this genome):
Step 1: Acetyl-CoA <=> Acetyl phosphate. Acetyl-CoA + Orthophosphate <=> CoA + Acetyl phosphate (R00230, EC 2.3.1.8). Catalysed by phosphate acetyltransferase: BWR18_14635, BWR18_19550.
Step 2: Acetyl phosphate <=> Acetate. ATP + Acetate <=> ADP + Acetyl phosphate (R00315, EC 2.7.2.1). Catalysed by acetate kinase: BWR18_14640, BWR18_19555.

CAM (Crassulacean acid metabolism), light (module M00169, complete in this genome):
Step 1: (S)-Malate <=> Pyruvate + CO2. (S)-Malate + NADP+ <=> Pyruvate + CO2 + NADPH + H+ (R00216, EC 1.1.1.40). Catalysed by malate dehydrogenase (oxaloacetate-decarboxylating)(NADP+): BWR18_03075, BWR18_16620.
Step 2: Pyruvate <=> Phosphoenolpyruvate. ATP + Pyruvate + Orthophosphate <=> AMP + Phosphoenolpyruvate + Diphosphate (R00206, EC 2.7.9.1). Catalysed by pyruvate, orthophosphate dikinase: BWR18_04940.

3-Hydroxypropionate bi-cycle (module M00376, partly present):
Step 1: Acetyl-CoA <=> Malonyl-CoA. ATP + Acetyl-CoA + HCO3- <=> ADP + Orthophosphate + Malonyl-CoA (R00742, EC 6.4.1.2). Catalysed by acetyl-CoA carboxylase, biotin carboxylase subunit: BWR18_02485; acetyl-CoA carboxylase carboxyl transferase subunit alpha: BWR18_14570; acetyl-CoA carboxylase carboxyl transferase subunit beta: BWR18_17065; acetyl-CoA carboxylase biotin carboxyl carrier protein: BWR18_02490.
Step 2: Malonyl-CoA <=> 3-Oxopropanoate. Reaction R00740. No gene is listed for this step.
Step 3: 3-Oxopropanoate <=> 3-Hydroxypropanoate. Reaction R09289. No gene is listed for this step.
Step 4: 3-Hydroxypropanoate <=> 3-Hydroxypropionyl-CoA. Reaction R09286. No gene is listed for this step.
Step 5: 3-Hydroxypropionyl-CoA <=> Propenoyl-CoA. 3-Hydroxypropionyl-CoA <=> Propenoyl-CoA + H2O (R03045, EC 4.2.1.17). Catalysed by 3-hydroxyacyl-CoA dehydrogenase / enoyl-CoA hydratase / 3-hydroxybutyryl-CoA epimerase: BWR18_03145.
Step 6: Propenoyl-CoA <=> Propanoyl-CoA. Propanoyl-CoA + NADP+ <=> Propenoyl-CoA + NADPH + H+ (R00919, EC 1.3.1.-). Catalysed by acrylyl-CoA reductase (NADPH): BWR18_06795.
Step 7: Propanoyl-CoA <=> (S)-Methylmalonyl-CoA. Reaction R01859 (BWR18_04220, BWR18_04185), as in step 12 of module M00373.
Step 8: (S)-Methylmalonyl-CoA <=> (R)-Methylmalonyl-CoA. Reaction R02765 (BWR18_18665), as in step 13 of module M00373.
Step 9: (R)-Methylmalonyl-CoA <=> Succinyl-CoA. Reaction R00833 (BWR18_04240), as in step 14 of module M00373.
Step 10: Succinyl-CoA <=> Succinate. Reaction R00406. No gene is listed for this step.
Step 11: Succinate <=> Fumarate. Quinone + Succinate <=> Hydroquinone + Fumarate (R02164, EC 1.3.5.1). Catalysed by succinate dehydrogenase flavoprotein subunit: BWR18_01065; succinate dehydrogenase iron-sulfur subunit: BWR18_01080; succinate dehydrogenase cytochrome b subunit: BWR18_01055; succinate dehydrogenase membrane anchor subunit: BWR18_01060; succinate dehydrogenase flavoprotein subunit: BWR18_17180; succinate dehydrogenase iron-sulfur subunit: BWR18_17195; succinate dehydrogenase subunit C: BWR18_17190; succinate dehydrogenase subunit D: BWR18_17185.
Step 12: Fumarate <=> (S)-Malate. (S)-Malate <=> Fumarate + H2O (R01082, EC 4.2.1.2). Catalysed by fumarate hydratase, class II: BWR18_06710.
Step 13: (S)-Malate <=> L-Malyl-CoA. Reaction R00406. No gene is listed for this step.
Step 14: L-Malyl-CoA <=> Acetyl-CoA + Glyoxylate. Reaction R00473 (BWR18_14535), as in step 10 of module M00373.
Step 15: From the product of step 6: Propanoyl-CoA <=> L-erythro-3-Methylmalyl-CoA. Reaction R00934 (BWR18_14535), as in step 9 of module M00373.
Step 16: L-erythro-3-Methylmalyl-CoA <=> 2-Methylfumaryl-CoA. Reaction R05076 (BWR18_01040), as in step 8 of module M00373.
Step 17: 2-Methylfumaryl-CoA <=> 3-Methylfumaryl-CoA. Reaction R09283. No gene is listed for this step.
Step 18: 3-Methylfumaryl-CoA <=> (3S)-Citramalyl-CoA. Reaction R09282. No gene is listed for this step.
Step 19: (3S)-Citramalyl-CoA <=> Acetyl-CoA + Pyruvate (R00237, EC 4.1.3.25). Catalysed by malyl-CoA/(S)-citramalyl-CoA lyase: BWR18_14535.

Reductive pentose phosphate cycle (Calvin cycle) (module M00165, partly present):
Step 1: CO2 + D-Ribulose 1,5-bisphosphate <=> 3-Phospho-D-glycerate. Reaction R00024. No gene is listed for this step.
Step 2: 3-Phospho-D-glycerate <=> 3-Phospho-D-glyceroyl phosphate. ATP + 3-Phospho-D-glycerate <=> ADP + 3-Phospho-D-glyceroyl phosphate (R01512, EC 2.7.2.3). Catalysed by phosphoglycerate kinase: BWR18_05305.
Step 3: 3-Phospho-D-glyceroyl phosphate <=> D-Glyceraldehyde 3-phosphate. D-Glyceraldehyde 3-phosphate + Orthophosphate + NAD+ <=> 3-Phospho-D-glyceroyl phosphate + NADH + H+ (R01061, EC 1.2.1.12). Catalysed by glyceraldehyde 3-phosphate dehydrogenase (phosphorylating): BWR18_05445, BWR18_05450, BWR18_19310.
Step 4: D-Glyceraldehyde 3-phosphate <=> Glycerone phosphate (R01015, EC 5.3.1.1). Catalysed by triosephosphate isomerase (TIM): BWR18_05615.
Step 5: D-Glyceraldehyde 3-phosphate + Glycerone phosphate <=> D-Fructose 1,6-bisphosphate. D-Fructose 1,6-bisphosphate <=> Glycerone phosphate + D-Glyceraldehyde 3-phosphate (R01068, EC 4.1.2.13). Catalysed by fructose-bisphosphate aldolase, class I: BWR18_06695; fructose-bisphosphate aldolase, class II: BWR18_02905.
Step 6: D-Fructose 1,6-bisphosphate <=> D-Fructose 6-phosphate. D-Fructose 1,6-bisphosphate + H2O <=> D-Fructose 6-phosphate + Orthophosphate (R00762, EC 3.1.3.11). Catalysed by fructose-1,6-bisphosphatase II / sedoheptulose-1,7-bisphosphatase: BWR18_09635.
Step 7: D-Fructose 6-phosphate + D-Glyceraldehyde 3-phosphate <=> D-Erythrose 4-phosphate + D-Xylulose 5-phosphate. Reaction R01067 (BWR18_05465), as in step 8 of module M00004.
Step 8: D-Erythrose 4-phosphate + Glycerone phosphate <=> Sedoheptulose 1,7-bisphosphate. Sedoheptulose 1,7-bisphosphate <=> Glycerone phosphate + D-Erythrose 4-phosphate (R01829, EC 4.1.2.13). Catalysed by fructose-bisphosphate aldolase, class I: BWR18_06695; fructose-bisphosphate aldolase, class II: BWR18_02905.
Step 9: From the product of step 7: D-Erythrose 4-phosphate + D-Fructose 6-phosphate <=> Sedoheptulose 7-phosphate + D-Glyceraldehyde 3-phosphate. Reaction R08575 (BWR18_10825), as in step 7 of module M00004.
Step 10: From the product of step 8: Sedoheptulose 1,7-bisphosphate <=> Sedoheptulose 7-phosphate. Sedoheptulose 1,7-bisphosphate + H2O <=> Sedoheptulose 7-phosphate + Orthophosphate (R01845, EC 3.1.3.11, 3.1.3.37). Catalysed by fructose-1,6-bisphosphatase II / sedoheptulose-1,7-bisphosphatase: BWR18_09635.
Step 11: Sedoheptulose 7-phosphate + D-Glyceraldehyde 3-phosphate <=> D-Ribose 5-phosphate + D-Xylulose 5-phosphate. Reaction R01641 (BWR18_05465), as in step 6 of module M00004.
Step 12: D-Ribose 5-phosphate <=> D-Ribulose 5-phosphate. Reaction R01056 (BWR18_04770, BWR18_14935), as in step 5 of module M00004.
Step 13: From the product of step 11: D-Xylulose 5-phosphate <=> D-Ribulose 5-phosphate. Reaction R01529 (BWR18_00495), as in step 4 of module M00004.
Step 14: D-Ribulose 5-phosphate <=> D-Ribulose 1,5-bisphosphate. Reaction R01523. No gene is listed for this step.

Reductive citrate cycle (Arnon-Buchanan cycle) (module M00173, partly present):
Step 1: Acetyl-CoA <=> Pyruvate. Reaction R01196 or R10866. No gene is listed for this step.
Step 2: Pyruvate <=> Phosphoenolpyruvate. Reaction R00206 (BWR18_04940), as in step 2 of module M00169.
Step 3: Phosphoenolpyruvate <=> Oxaloacetate. Reaction R00345. No gene is listed for this step.
Alternative to steps 2-3: Pyruvate <=> Oxaloacetate. ATP + Pyruvate + HCO3- <=> ADP + Orthophosphate + Oxaloacetate (R00344, EC 6.4.1.1). Catalysed by pyruvate carboxylase: BWR18_09320.
Step 4: Oxaloacetate <=> (S)-Malate. (S)-Malate + NAD+ <=> Oxaloacetate + NADH + H+ (R00342, EC 1.1.1.37). Catalysed by malate dehydrogenase: BWR18_01005.
Step 5: (S)-Malate <=> Fumarate. Reaction R01082 (BWR18_06710), as in step 12 of module M00376.
Step 6: Fumarate <=> Succinate. Reaction R02164 (BWR18_01065, BWR18_01080, BWR18_01055, BWR18_01060, BWR18_17180, BWR18_17195, BWR18_17190, BWR18_17185), as in step 11 of module M00376.
Step 7: Succinate <=> Succinyl-CoA. ATP + Succinate + CoA <=> ADP + Orthophosphate + Succinyl-CoA (R00405, EC 6.2.1.5). Catalysed by succinyl-CoA synthetase alpha subunit: BWR18_00970; succinyl-CoA synthetase beta subunit: BWR18_00990.
Step 8: Succinyl-CoA <=> 2-Oxoglutarate. Reaction R01197. No gene is listed for this step.
Step 9: 2-Oxoglutarate <=> Isocitrate. Isocitrate + NADP+ <=> 2-Oxoglutarate + CO2 + NADPH + H+ (R00267, EC 1.1.1.42). Catalysed by isocitrate dehydrogenase: BWR18_06895, BWR18_07470.
Step 10: Isocitrate <=> cis-Aconitate. Isocitrate <=> cis-Aconitate + H2O (R01900, EC 4.2.1.3). Catalysed by aconitate hydratase: BWR18_02180.
Step 11: cis-Aconitate <=> Citrate. Citrate <=> cis-Aconitate + H2O (R01325, EC 4.2.1.3). Catalysed by aconitate hydratase: BWR18_02180.
Step 12: Citrate <=> (3S)-Citryl-CoA. Reaction R01322. No gene is listed for this step.
Step 13: (3S)-Citryl-CoA <=> Oxaloacetate + Acetyl-CoA. Reaction R00354. No gene is listed for this step.

Phenylacetate degradation, phenylaxetate => acetyl-CoA/succinyl-CoA (module M00878, partly present):
Step 1: Phenylacetic acid <=> Phenylacetyl-CoA. ATP + Phenylacetic acid + CoA <=> AMP + Diphosphate + Phenylacetyl-CoA (R02539, EC 6.2.1.30). Catalysed by phenylacetate-CoA ligase: BWR18_15945.
Step 2: Phenylacetyl-CoA <=> 2-(1,2-Epoxy-1,2-dihydrophenyl)acetyl-CoA. Phenylacetyl-CoA + Oxygen + NADPH + H+ <=> 2-(1,2-Epoxy-1,2-dihydrophenyl)acetyl-CoA + H2O + NADP+ (R09838, EC 1.14.13.149). Catalysed by ring-1,2-phenylacetyl-CoA epoxidase subunit PaaA: BWR18_16970; ring-1,2-phenylacetyl-CoA epoxidase subunit PaaB: BWR18_16960; ring-1,2-phenylacetyl-CoA epoxidase subunit PaaC: BWR18_16955; ring-1,2-phenylacetyl-CoA epoxidase subunit PaaD: BWR18_16950; ring-1,2-phenylacetyl-CoA epoxidase subunit PaaE: BWR18_16940.
Step 3: 2-(1,2-Epoxy-1,2-dihydrophenyl)acetyl-CoA <=> 2-Oxepin-2(3H)-ylideneacetyl-CoA (R09837, EC 5.3.3.18). Catalysed by 2-(1,2-epoxy-1,2-dihydrophenyl)acetyl-CoA isomerase: BWR18_08350.
Step 4: 2-Oxepin-2(3H)-ylideneacetyl-CoA <=> 3-Oxo-5,6-dehydrosuberyl-CoA semialdehyde. 2-Oxepin-2(3H)-ylideneacetyl-CoA + H2O <=> 3-Oxo-5,6-dehydrosuberyl-CoA semialdehyde (R09836, EC 3.3.2.12). Catalysed by oxepin-CoA hydrolase / 3-oxo-5,6-dehydrosuberyl-CoA semialdehyde dehydrogenase: BWR18_16935.
Step 5: 3-Oxo-5,6-dehydrosuberyl-CoA semialdehyde <=> 3-Oxo-5,6-dehydrosuberyl-CoA. 3-Oxo-5,6-dehydrosuberyl-CoA semialdehyde + NADP+ + H2O <=> 3-Oxo-5,6-dehydrosuberyl-CoA + NADPH + H+ (R09820, EC 1.2.1.91). Catalysed by oxepin-CoA hydrolase / 3-oxo-5,6-dehydrosuberyl-CoA semialdehyde dehydrogenase: BWR18_16935.
Step 6: 3-Oxo-5,6-dehydrosuberyl-CoA <=> 5-Carboxy-2-pentenoyl-CoA. 3-Oxo-5,6-dehydrosuberyl-CoA + CoA <=> 5-Carboxy-2-pentenoyl-CoA + Acetyl-CoA (R09839, EC 2.3.1.223). Catalysed by 2-(1,2-epoxy-1,2-dihydrophenyl)acetyl-CoA isomerase: BWR18_08350.
Step 7: 5-Carboxy-2-pentenoyl-CoA <=> (3S)-3-Hydroxyadipyl-CoA. 5-Carboxy-2-pentenoyl-CoA + H2O <=> (3S)-3-Hydroxyadipyl-CoA (R06942, EC 4.2.1.17). Catalysed by 3-hydroxyacyl-CoA dehydrogenase / enoyl-CoA hydratase / 3-hydroxybutyryl-CoA epimerase: BWR18_03145.
Step 8: (3S)-3-Hydroxyadipyl-CoA <=> 3-Oxoadipyl-CoA. (3S)-3-Hydroxyadipyl-CoA + NAD+ <=> 3-Oxoadipyl-CoA + NADH + H+ (R06941, EC 1.1.1.157, 1.1.1.35). Catalysed by 3-hydroxybutyryl-CoA dehydrogenase: BWR18_13525; 3-hydroxyacyl-CoA dehydrogenase / enoyl-CoA hydratase / 3-hydroxybutyryl-CoA epimerase: BWR18_03145.
Step 9: 3-Oxoadipyl-CoA <=> Succinyl-CoA. Succinyl-CoA + Acetyl-CoA <=> CoA + 3-Oxoadipyl-CoA (R00829, EC 2.3.1.174). Catalysed by 3-oxoadipyl-CoA thiolase: BWR18_16975.

Formaldehyde assimilation, serine pathway (module M00346, partly present):
Step 1: Glycine <=> L-Serine. 5,10-Methylenetetrahydrofolate + Glycine + H2O <=> Tetrahydrofolate + L-Serine (R00945, EC 2.1.2.1). Catalysed by glycine hydroxymethyltransferase: glyA (BWR18_03015).
Step 2: L-Serine <=> Hydroxypyruvate. L-Serine + Glyoxylate <=> Hydroxypyruvate + Glycine (R00588, EC 2.6.1.45). Catalysed by alanine-glyoxylate transaminase / serine-glyoxylate transaminase / serine-pyruvate transaminase: BWR18_09895, BWR18_19285, BWR18_19330.
Step 3: Hydroxypyruvate <=> D-Glycerate. D-Glycerate + NAD+ <=> Hydroxypyruvate + NADH + H+ (R01388, EC 1.1.1.26, 1.1.1.81). Catalysed by glyoxylate reductase: BWR18_12840; glyoxylate/hydroxypyruvate reductase: BWR18_18935.
Step 4: D-Glycerate <=> 2-Phospho-D-glycerate. D-Glycerate + ATP <=> 2-Phospho-D-glycerate + ADP (R08572, EC 2.7.1.165). Catalysed by glycerate 2-kinase: BWR18_03865.
Step 5: 2-Phospho-D-glycerate <=> Phosphoenolpyruvate. 2-Phospho-D-glycerate <=> Phosphoenolpyruvate + H2O (R00658, EC 4.2.1.11). Catalysed by enolase 1/2/3: BWR18_06220.
Step 6: Phosphoenolpyruvate <=> Oxaloacetate. Reaction R00345. No gene is listed for this step.
Step 7: Oxaloacetate <=> (S)-Malate. Reaction R00342 (BWR18_01005), as in step 4 of module M00173.
Step 8: (S)-Malate <=> L-Malyl-CoA. Reaction R01256. No gene is listed for this step.
Step 9: L-Malyl-CoA <=> Glyoxylate. Reaction R00473 (BWR18_14535), as in step 10 of module M00373.
Step 10: Glyoxylate <=> Glycine. Reaction R00588 (BWR18_09895, BWR18_19285, BWR18_19330), as in step 2 of module M00346.

Galacturonate degradation, bacteria, galacturonate => pyruvate + glyceraldehyde-3P (module M00631, partly present):
Step 1: D-Galacturonate <=> D-Tagaturonate (R01983, EC 5.3.1.12). Catalysed by glucuronate isomerase: BWR18_15520.
Step 2: D-Tagaturonate <=> D-Altronate. Reaction R02555. No gene is listed for this step.
Step 3: D-Altronate <=> 2-Dehydro-3-deoxy-D-gluconate. Reaction R01540. No gene is listed for this step.
Step 4: 2-Dehydro-3-deoxy-D-gluconate <=> 2-Dehydro-3-deoxy-6-phospho-D-gluconate. ATP + 2-Dehydro-3-deoxy-D-gluconate <=> ADP + 2-Dehydro-3-deoxy-6-phospho-D-gluconate (R01541, EC 2.7.1.45). Catalysed by 2-dehydro-3-deoxygluconokinase: BWR18_15530.
Step 5: 2-Dehydro-3-deoxy-6-phospho-D-gluconate <=> Pyruvate + D-Glyceraldehyde 3-phosphate. Reaction R05605 (BWR18_14030), as in step 4 of module M00008.

Dimethylsulfoniopropionate (DMSP) degradation, demethylation pathway, DMSP => methanethiol (module M00990, partly present):
Step 1: S,S-Dimethyl-beta-propiothetin <=> 3-(Methylthio)propanoate. S,S-Dimethyl-beta-propiothetin + Tetrahydrofolate <=> 3-(Methylthio)propanoate + 5-Methyltetrahydrofolate (R10333, EC 2.1.1.269). Catalysed by dimethylsulfoniopropionate demethylase: dmdA (BWR18_06790).
Step 2: 3-(Methylthio)propanoate <=> 3-(Methylthio)propanoyl-CoA. ATP + 3-(Methylthio)propanoate + CoA <=> AMP + Diphosphate + 3-(Methylthio)propanoyl-CoA (R10820, EC 6.2.1.44). Catalysed by 3-(methylthio)propionyl---CoA ligase: BWR18_03105, BWR18_07555.
Step 3: 3-(Methylthio)propanoyl-CoA <=> 3-(Methylthio)acryloyl-CoA. 3-(Methylthio)propanoyl-CoA + Acceptor <=> 3-(Methylthio)acryloyl-CoA + Reduced acceptor (R11130, EC 1.3.99.41). Catalysed by 3-(methylsulfanyl)propanoyl-CoA dehydrogenase: BWR18_03170, BWR18_11865.
Step 4: 3-(Methylthio)acryloyl-CoA <=> Methanethiol + Acetaldehyde. Reaction R10936. No gene is listed for this step.

Further reactions:
Crotonoyl-CoA <=> (S)-3-Hydroxybutanoyl-CoA. (S)-3-Hydroxybutanoyl-CoA <=> Crotonoyl-CoA + H2O (R03026, EC 4.2.1.17). Catalysed by 3-hydroxyacyl-CoA dehydrogenase / enoyl-CoA hydratase / 3-hydroxybutyryl-CoA epimerase: BWR18_03145.
(S)-3-Hydroxybutanoyl-CoA <=> Acetoacetyl-CoA. (S)-3-Hydroxybutanoyl-CoA + NAD+ <=> Acetoacetyl-CoA + NADH + H+ (R01975, EC 1.1.1.35). Catalysed by 3-hydroxyacyl-CoA dehydrogenase / enoyl-CoA hydratase / 3-hydroxybutyryl-CoA epimerase: BWR18_03145; 3-hydroxyacyl-CoA dehydrogenase: BWR18_00470.
Catechol <=> 2-Hydroxymuconate semialdehyde. Catechol + Oxygen <=> 2-Hydroxymuconate semialdehyde (R00816, EC 1.13.11.2). Catalysed by catechol 2,3-dioxygenase: BWR18_18690.
4-Methylcatechol <=> 2-Hydroxy-5-methyl-cis,cis-muconic semialdehyde. 4-Methylcatechol + Oxygen <=> 2-Hydroxy-5-methyl-cis,cis-muconic semialdehyde (R05295, EC 1.13.11.2). Catalysed by catechol 2,3-dioxygenase: BWR18_18690.
Oxaloacetate + Acetyl-CoA <=> Citrate. Citrate + CoA <=> Acetyl-CoA + H2O + Oxaloacetate (R00351, EC 2.3.3.1). Catalysed by citrate synthase: BWR18_08335.
Isocitrate <=> Oxalosuccinate. Isocitrate + NADP+ <=> Oxalosuccinate + NADPH + H+ (R01899, EC 1.1.1.42). Catalysed by isocitrate dehydrogenase: BWR18_06895, BWR18_07470.
Oxalosuccinate <=> 2-Oxoglutarate. Oxalosuccinate <=> 2-Oxoglutarate + CO2 (R00268, EC 1.1.1.42). Catalysed by isocitrate dehydrogenase: BWR18_06895, BWR18_07470.
2-Oxoglutarate <=> L-Glutamate. L-Glutamate + NADP+ + H2O <=> 2-Oxoglutarate + Ammonia + NADPH + H+ (R00248, EC 1.4.1.13, 1.4.1.3). Catalysed by glutamate dehydrogenase (NAD(P)+): BWR18_12210; glutamate synthase (NADPH) large chain: BWR18_17245; glutamate synthase (NADPH) small chain: BWR18_17230.
5-Oxopentanoate <=> Glutarate. 5-Oxopentanoate + NAD+ + H2O <=> Glutarate + NADH + H+ (R02401, EC 1.2.1.20). Catalysed by succinate-semialdehyde dehydrogenase / glutarate-semialdehyde dehydrogenase: BWR18_01765, gabD (BWR18_15050).
Glutaryl-CoA <=> Crotonoyl-CoA. Glutaryl-CoA + Electron-transferring flavoprotein <=> Crotonoyl-CoA + Reduced electron-transferring flavoprotein + CO2 (R02488, EC 1.3.8.6). Catalysed by glutaryl-CoA dehydrogenase: BWR18_03240.
trans-Cinnamate <=> cis-3-(3-Carboxyethenyl)-3,5-cyclohexadiene-1,2-diol. trans-Cinnamate + Oxygen + NADH + H+ <=> cis-3-(3-Carboxyethenyl)-3,5-cyclohexadiene-1,2-diol + NAD+ (R06783, EC 1.14.12.19). Catalysed by 3-phenylpropionate/trans-cinnamate dioxygenase ferredoxin reductase component: BWR18_14865.
trans-3-Hydroxycinnamate <=> trans-2,3-Dihydroxycinnamate. trans-3-Hydroxycinnamate + Oxygen + NADH + H+ <=> trans-2,3-Dihydroxycinnamate + H2O + NAD+ (R06787, EC 1.14.13.127). Catalysed by 3-(3-hydroxy-phenyl)propionate hydroxylase: BWR18_01940.
Acetate <=> Acetyl-CoA. ATP + Acetate + CoA <=> AMP + Diphosphate + Acetyl-CoA (R00235, EC 6.2.1.1). Catalysed by acetyl-CoA synthetase: BWR18_01910, BWR18_08840.
Formate + Tetrahydrofolate <=> 10-Formyltetrahydrofolate. Tetrahydrofolate + Formate + ATP <=> ADP + Orthophosphate + 10-Formyltetrahydrofolate (R00943, EC 6.3.4.3). Catalysed by formate--tetrahydrofolate ligase: BWR18_10695.
10-Formyltetrahydrofolate <=> 5,10-Methenyltetrahydrofolate. 5,10-Methenyltetrahydrofolate + H2O <=> 10-Formyltetrahydrofolate + H+ (R01655, EC 3.5.4.9). Catalysed by methylenetetrahydrofolate dehydrogenase (NADP+) / methenyltetrahydrofolate cyclohydrolase: BWR18_10685.
5,10-Methenyltetrahydrofolate <=> 5,10-Methylenetetrahydrofolate. 5,10-Methylenetetrahydrofolate + NADP+ <=> 5,10-Methenyltetrahydrofolate + NADPH (R01220, EC 1.5.1.5). Catalysed by methylenetetrahydrofolate dehydrogenase (NADP+) / methenyltetrahydrofolate cyclohydrolase: BWR18_10685.
5,10-Methylenetetrahydrofolate <=> 5-Methyltetrahydrofolate. 5-Methyltetrahydrofolate + NAD+ <=> 5,10-Methylenetetrahydrofolate + NADH + H+ (R07168, EC 1.5.1.54). Catalysed by methylenetetrahydrofolate reductase (NADH): BWR18_06970, metF (BWR18_09840).
Maleic acid <=> Fumarate (R01087, EC 5.2.1.1). Catalysed by maleate isomerase: BWR18_00750.
(2R)-3-Sulfolactate <=> 3-Sulfopyruvate. (2R)-3-Sulfolactate + NAD+ <=> 3-Sulfopyruvate + NADH + H+ (R07136, EC 1.1.1.37). Catalysed by malate dehydrogenase: BWR18_01005.
3-Sulfopyruvate <=> Sulfoacetaldehyde. 3-Sulfopyruvate <=> Sulfoacetaldehyde + CO2 (R05774, EC 4.1.1.79). Catalysed by sulfopyruvate decarboxylase subunit alpha: BWR18_06910; sulfopyruvate decarboxylase subunit beta: BWR18_06915.
D-Galactonate <=> 2-Dehydro-3-deoxy-D-galactonate. D-Galactonate <=> 2-Dehydro-3-deoxy-D-galactonate + H2O (R03033, EC 4.2.1.6). Catalysed by galactonate dehydratase: BWR18_03345.
L-Aspartate <=> 4-Phospho-L-aspartate. ATP + L-Aspartate <=> ADP + 4-Phospho-L-aspartate (R00480, EC 2.7.2.4). Catalysed by aspartate kinase: BWR18_10395.
4-Phospho-L-aspartate <=> L-Aspartate 4-semialdehyde. L-Aspartate 4-semialdehyde + Orthophosphate + NADP+ <=> 4-Phospho-L-aspartate + NADPH + H+ (R02291, EC 1.2.1.11). Catalysed by aspartate-semialdehyde dehydrogenase: BWR18_15895.
5-Carboxymethyl-2-hydroxymuconate <=> 5-Carboxy-2-oxohept-3-enedioate (R04379, EC 5.3.3.10). Catalysed by 5-carboxymethyl-2-hydroxymuconate isomerase: BWR18_10915.
Trimethylamine <=> 2-(Methylthio)ethanesulfonate. Trimethylamine + Coenzyme M <=> 2-(Methylthio)ethanesulfonate + Dimethylamine (R09124, EC 2.1.1.250). Catalysed by trimethylamine---corrinoid protein Co-methyltransferase: BWR18_07860, BWR18_08215, BWR18_09660, BWR18_11960, BWR18_14150, BWR18_15295.
S,S-Dimethyl-beta-propiothetin <=> Dimethyl sulfide + Acrylic acid (R02574, EC 4.4.1.3). Catalysed by dimethylpropiothetin dethiomethylase: BWR18_03135.
3-Oxopropanoate <=> Acetyl-CoA. 3-Oxopropanoate + CoA + NAD+ <=> Acetyl-CoA + CO2 + NADH + H+ (R00705, EC 1.2.1.18, 1.2.1.27). Catalysed by malonate-semialdehyde dehydrogenase (acetylating) / methylmalonate-semialdehyde dehydrogenase: BWR18_05420.
3-Oxopropanoate <=> Acetyl-CoA. 3-Oxopropanoate + CoA + NADP+ <=> Acetyl-CoA + CO2 + NADPH + H+ (R00706, EC 1.2.1.18). Catalysed by malonate-semialdehyde dehydrogenase (acetylating) / methylmalonate-semialdehyde dehydrogenase: BWR18_05420.
Oxaloacetate <=> Phosphoenolpyruvate. ATP + Oxaloacetate <=> ADP + Phosphoenolpyruvate + CO2 (R00341, EC 4.1.1.49). Catalysed by phosphoenolpyruvate carboxykinase (ATP): BWR18_13565.
Sulfate <=> Adenylyl sulfate. ATP + Sulfate <=> Diphosphate + Adenylyl sulfate (R00529, EC 2.7.7.4). Catalysed by sulfate adenylyltransferase: BWR18_11435.
3'-Phosphoadenylyl sulfate <=> Sulfite. Thioredoxin + 3'-Phosphoadenylyl sulfate <=> Thioredoxin disulfide + Sulfite + Adenosine 3',5'-bisphosphate (R02021, EC 1.8.4.8). Catalysed by phosphoadenosine phosphosulfate reductase: BWR18_05560.
Sulfite <=> Hydrogen sulfide. Hydrogen sulfide + 3 NADP+ + 3 H2O <=> Sulfite + 3 NADPH + 3 H+ (R00858, EC 1.8.1.2). Catalysed by sulfite reductase (NADPH) hemoprotein beta-component: BWR18_05565.
2-Oxo-2,3-dihydrofuran-5-acetate <=> 3-Oxoadipate. 2-Oxo-2,3-dihydrofuran-5-acetate + H2O <=> 3-Oxoadipate (R02991, EC 3.1.1.24). Catalysed by 3-oxoadipate enol-lactonase: BWR18_03360.
Ectoine <=> N(alpha)-Acetyl-L-2,4-diaminobutyrate. Ectoine + H2O <=> N(alpha)-Acetyl-L-2,4-diaminobutyrate (R09800, EC 3.5.4.44). Catalysed by ectoine hydrolase: BWR18_17445.
Acetaldehyde <=> Acetate. Acetaldehyde + NAD+ + H2O <=> Acetate + NADH + H+ (R00710, EC 1.2.1.3). Catalysed by aldehyde dehydrogenase (NAD+): BWR18_17945, BWR18_20335.
Glycolate <=> Glyoxylate. Glycolate + NADP+ <=> Glyoxylate + NADPH + H+ (R00465, EC 1.1.1.79). Catalysed by glyoxylate/hydroxypyruvate reductase: BWR18_18935.
Glycolate <=> Glyoxylate. Glycolate + Oxygen <=> Glyoxylate + Hydrogen peroxide (R00475, EC 1.1.3.15). Catalysed by glycolate dehydrogenase FAD-linked subunit: BWR18_15185; glycolate dehydrogenase FAD-binding subunit: BWR18_15180; glycolate dehydrogenase iron-sulfur subunit: BWR18_15170.
